Histidine metabolism in Streptococcus mutans SF12
Subsystem of AGORA2 Streptococcus mutans SF12, a genome-scale metabolic model of Streptococcus mutans SF12, version 2.01. It holds 15 reactions and 16 genes.

1. ATP phosphoribosyltransferase, EC 2.4.2.17
   ATP + 5-Phospho-alpha-D-ribose 1-diphosphate => Diphosphate + 1-(5-Phosphoribosyl)-ATP  (cytosol)
   Genes: 857102.3.1586_2.peg

2. phosphoribosyl-ATP pyrophosphatase, EC 3.6.1.31
   Water + 1-(5-Phosphoribosyl)-ATP => proton + Diphosphate + 1-(5-Phosphoribosyl)-AMP  (cytosol)
   Genes: 857102.3.1597_4.peg

3. phosphoribosyl-AMP cyclohydrolase, EC 3.5.4.19
   Water + 1-(5-Phosphoribosyl)-AMP => 1-(5-Phosphoribosyl)-5-[(5-phosphoribosylamino)methylideneamino]imidazole-4-carboxamide  (cytosol)
   Genes: 857102.3.1595_5.peg

4. 1-(5-phosphoribosyl)-5-[(5-phosphoribosylamino)methylideneamino)imidazole-4-carboxamide isomerase, EC 5.3.1.16
   1-(5-Phosphoribosyl)-5-[(5-phosphoribosylamino)methylideneamino]imidazole-4-carboxamide <=> 5-[(5-phospho-1-deoxyribulos-1-ylamino)methylideneamino]-1-(5-phosphoribosyl)imidazole-4-carboxamide  (cytosol)
   Genes: 857102.3.1593_6.peg

5. Imidazole-glycerol-3-phosphate synthase, EC 2.4.2.-
   L-glutamine + 5-[(5-phospho-1-deoxyribulos-1-ylamino)methylideneamino]-1-(5-phosphoribosyl)imidazole-4-carboxamide => 5-Amino-1-(5-Phospho-D-ribosyl)imidazole-4-carboxamide + D-erythro-1-(Imidazol-4-yl)glycerol 3-phosphate + L-glutamate + proton  (cytosol)
   Genes: 857102.3.1592_7.peg

6. imidazoleglycerol-phosphate dehydratase, EC 4.2.1.19
   D-erythro-1-(Imidazol-4-yl)glycerol 3-phosphate => Water + 3-(Imidazol-4-yl)-2-oxopropyl phosphate  (cytosol)
   Genes: 857102.3.1590_8.peg

7. Histidinol-phosphate aminotransferase (EC 2.6.1.9)
   2-Oxoglutarate + L-Histidinol phosphate <=> L-glutamate + 3-(Imidazol-4-yl)-2-oxopropyl phosphate  (cytosol)
   Genes: 857102.3.1585_9.peg

8. formimidoylglutamase, EC 3.5.3.8
   N-Formimidoyl-L-glutamate + Water + proton => Formamide + L-glutamate  (cytosol)
   Genes: SMU105_RS06060

9. histidinol-phosphatase, EC 3.1.3.15
   Water + L-Histidinol phosphate => L-Histidinol + hydrogenphosphate  (cytosol)
   Genes: 857102.3.360_11.peg

10. histidinol dehydrogenase, EC 1.1.1.23
   Water + L-Histidinol + 2 Nicotinamide adenine dinucleotide => 3 proton + L-histidine + 2 Nicotinamide adenine dinucleotide - reduced  (cytosol)
   Genes: 857102.3.1588_15.peg

11. Histidine Decarboxylase, EC 4.1.1.22, 4.1.1.28
   proton + L-histidine => Carbon dioxide + Histamine  (cytosol)
   Genes: WP_002267702.1 or SMU105_RS08290

12. L-histidinol:NAD+ oxidoreductase
   L-Histidinol + Nicotinamide adenine dinucleotide <=> proton + L-Histidinal + Nicotinamide adenine dinucleotide - reduced  (cytosol)
   Genes: (WP_002263174.1 or SMU105_RS01625) or (WP_002263174.1 or SMU105_RS01625)

13. L-histidinal:NAD+ oxidoreductase
   Water + L-Histidinal + Nicotinamide adenine dinucleotide => 2 proton + L-histidine + Nicotinamide adenine dinucleotide - reduced  (cytosol)
   Genes: (WP_002263174.1 or SMU105_RS01625) or (WP_002263174.1 or SMU105_RS01625)

14. iad[c] amidohydrolase, EC 3.5.1.4
   Water + Indole-3-acetamide => indole-3-acetate + Ammonium  (cytosol)
   Genes: SMU105_RS05715

15. N-Formyl-L-aspartate amidohydrolase
   Water + N-Formyl-L-aspartate <=> L-aspartate + Formate  (cytosol)
   Genes: SMU105_RS02395